Pathway: Metabolic pathways - Bos indicus (zebu cattle) (part 3 of 14)
KEGG pathway biu01100
Organism: Bos indicus (zebu cattle) (Eukaryotes > Animals > Mammals > Artiodactyla)
Projected from a reference pathway through KEGG orthologs, so not all of it need apply to this organism.

[C19-Steroid hormone biosynthesis (androgen backdoor pathway), pregnenolone => androsterone => dihydrotestosterone (module M00977, complete in this genome)]
4. 5alpha-Pregnan-17alpha-ol-3,20-dione <=> 5alpha-Pregnane-3alpha,17alpha-diol-20-one. 5alpha-Pregnan-17alpha-ol-3,20-dione + NADH + H+ <=> 5alpha-Pregnane-3alpha,17alpha-diol-20-one + NAD+ (R13216, EC 1.1.1.239). Catalysed by 17beta-estradiol 17-dehydrogenase / all-trans-retinol dehydrogenase (NAD+) / 3alpha(17beta)-hydroxysteroid dehydrogenase (NAD+): 109559345.
5. 5alpha-Pregnane-3alpha,17alpha-diol-20-one <=> Androsterone. 5alpha-Pregnane-3alpha,17alpha-diol-20-one + [Reduced NADPH---hemoprotein reductase] + Oxygen <=> Androsterone + Acetate + [Oxidized NADPH---hemoprotein reductase] + H2O (R13218, EC 1.14.14.32). Catalysed by steroid 17alpha-monooxygenase / 17alpha-hydroxyprogesterone deacetylase: 109553214, CYP17A1.
6. Androsterone <=> Androstan-3alpha,17beta-diol. Androstan-3alpha,17beta-diol + NAD+ <=> Androsterone + NADH + H+ (R13039, EC 1.1.1.51, 1.1.1.-). Catalysed by aldo-keto reductase family 1 member C3: 109567627, 109568074, 109568076, 109568077, 109568079, 109568080, 109568087; hydroxysteroid 17beta dehydrogenase 11: HSD17B11 (109560660). Alternatively: Androsterone + NADPH + H+ <=> Androstan-3alpha,17beta-diol + NADP+ (R13219, EC 1.1.1.51, 1.1.1.64). Catalysed by aldo-keto reductase family 1 member C3: 109567627, 109568074, 109568076, 109568077, 109568079, 109568080, 109568087; testosterone 17beta-dehydrogenase (NADP+): HSD17B3 (109562717).
7. Androstan-3alpha,17beta-diol <=> Dihydrotestosterone. Androstan-3alpha,17beta-diol + NAD+ <=> Dihydrotestosterone + NADH + H+ (R04330, EC 1.1.1.239, 1.1.1.-). Catalysed by 17beta-estradiol 17-dehydrogenase / all-trans-retinol dehydrogenase (NAD+) / 3alpha(17beta)-hydroxysteroid dehydrogenase (NAD+): 109559345; 11-cis-retinol dehydrogenase / 3alpha-hydroxysteroid dehydrogenase: RDH5 (109559397); retinol dehydrogenase / 3alpha-hydroxysteroid dehydrogenase: DHRS9 (109566799).

[Ubiquinone biosynthesis, eukaryotes, 4-hydroxybenzoate + polyprenyl-PP => ubiquinone (module M00128, complete in this genome)]
1. 4-Hydroxybenzoate + all-trans-Polyprenyl diphosphate <=> 4-Hydroxy-3-polyprenylbenzoate. all-trans-Polyprenyl diphosphate + 4-Hydroxybenzoate <=> 4-Hydroxy-3-polyprenylbenzoate + Diphosphate (R05000, EC 2.5.1.39). Catalysed by 4-hydroxybenzoate polyprenyltransferase: COQ2 (109560639).
2. 4-Hydroxy-3-polyprenylbenzoate <=> 3,4-Dihydroxy-5-polyprenylbenzoate. 4-Hydroxy-3-polyprenylbenzoate + 2 Reduced [2Fe-2S] ferredoxin + Oxygen + 2 H+ <=> 3,4-Dihydroxy-5-polyprenylbenzoate + 2 Oxidized [2Fe-2S] ferredoxin + H2O (R08770, EC 1.14.15.45). Catalysed by 4-hydroxy-3-polyprenylbenzoate 5-hydroxylase / 2-methoxy-6-polyprenylphenol 4-hydroxylase: COQ6 (109565340).
3. 3,4-Dihydroxy-5-polyprenylbenzoate <=> 3-Methoxy-4-hydroxy-5-polyprenylbenzoate. 3,4-Dihydroxy-5-polyprenylbenzoate + S-Adenosyl-L-methionine <=> 3-Methoxy-4-hydroxy-5-polyprenylbenzoate + S-Adenosyl-L-homocysteine (R08771, EC 2.1.1.114). Catalysed by polyprenyldihydroxybenzoate methyltransferase / 3-demethylubiquinol 3-O-methyltransferase: COQ3 (109563521).
4. 3-Methoxy-4-hydroxy-5-polyprenylbenzoate <=> 2-Polyprenyl-6-methoxyphenol. 3-Methoxy-4-hydroxy-5-polyprenylbenzoate <=> 2-Polyprenyl-6-methoxyphenol + CO2 (R08772, EC 4.1.1.130). Catalysed by 4-hydroxy-3-methoxy-5-polyprenylbenzoate decarboxylase: COQ4 (109566505).
5. 2-Polyprenyl-6-methoxyphenol <=> 2-Methoxy-6-all-trans-polyprenyl-1,4-benzoquinol. 2-Polyprenyl-6-methoxyphenol + 2 Reduced [2Fe-2S] ferredoxin + Oxygen + 2 H+ <=> 2-Methoxy-6-all-trans-polyprenyl-1,4-benzoquinol + 2 Oxidized [2Fe-2S] ferredoxin + H2O (R13426, EC 1.14.15.46). Catalysed by 4-hydroxy-3-polyprenylbenzoate 5-hydroxylase / 2-methoxy-6-polyprenylphenol 4-hydroxylase: COQ6.
6. 2-Methoxy-6-all-trans-polyprenyl-1,4-benzoquinol <=> 5-Methoxy-2-methyl-3-(all-trans-polyprenyl)benzene-1,4-diol. S-Adenosyl-L-methionine + 2-Methoxy-6-all-trans-polyprenyl-1,4-benzoquinol <=> S-Adenosyl-L-homocysteine + 5-Methoxy-2-methyl-3-(all-trans-polyprenyl)benzene-1,4-diol (R09737, EC 2.1.1.201). Catalysed by 2-methoxy-6-polyprenyl-1,4-benzoquinol methylase: COQ5 (109571443).
7. 5-Methoxy-2-methyl-3-(all-trans-polyprenyl)benzene-1,4-diol => 2-Polyprenyl-3-methyl-6-methoxy-1,4-benzoquinone. Reaction R13456. No gene is listed for this step.
8. 2-Polyprenyl-3-methyl-6-methoxy-1,4-benzoquinone <=> 2-Polyprenyl-3-methyl-5-hydroxy-6-methoxy-1,4-benzoquinone. 2-Polyprenyl-3-methyl-6-methoxy-1,4-benzoquinone + NADH + Oxygen <=> 2-Polyprenyl-3-methyl-5-hydroxy-6-methoxy-1,4-benzoquinone + NAD+ + H2O (R13408, EC 1.14.13.253). Catalysed by 3-demethoxyubiquinone 3-hydroxylase (NADH): COQ7 (109578782).
9. 2-Polyprenyl-3-methyl-5-hydroxy-6-methoxy-1,4-benzoquinone <=> Ubiquinone. 2-Polyprenyl-3-methyl-5-hydroxy-6-methoxy-1,4-benzoquinone + S-Adenosyl-L-methionine <=> Ubiquinone + S-Adenosyl-L-homocysteine (R08781, EC 2.1.1.64). Catalysed by polyprenyldihydroxybenzoate methyltransferase / 3-demethylubiquinol 3-O-methyltransferase: COQ3.

[Tryptophan metabolism, tryptophan => kynurenine => 2-aminomuconate (module M00038, complete in this genome)]
1. L-Tryptophan <=> L-Formylkynurenine. Reaction R00678 (TDO2, IDO1, IDO2), as in step 1 of module M00912.
2. L-Formylkynurenine <=> L-Kynurenine. Reaction R01959 (AFMID), as in step 2 of module M00912.
3. L-Kynurenine <=> 3-Hydroxy-L-kynurenine. Reaction R01960 (KMO), as in step 3 of module M00912.
4. 3-Hydroxy-L-kynurenine <=> 3-Hydroxyanthranilate. Reaction R02668 (KYNU), as in step 4 of module M00912.
5. 3-Hydroxyanthranilate <=> 2-Amino-3-carboxymuconate semialdehyde. Reaction R02665 (109565533, HAAO), as in step 5 of module M00912.
6. 2-Amino-3-carboxymuconate semialdehyde <=> 2-Aminomuconate semialdehyde. 2-Amino-3-carboxymuconate semialdehyde <=> 2-Aminomuconate semialdehyde + CO2 (R04323, EC 4.1.1.45). Catalysed by aminocarboxymuconate-semialdehyde decarboxylase: ACMSD (109568371).
7. 2-Aminomuconate semialdehyde <=> 2-Aminomuconate. 2-Aminomuconate semialdehyde + NAD+ + H2O <=> 2-Aminomuconate + H+ + NADH (R03889, EC 1.2.1.32). Catalysed by aminomuconate-semialdehyde dehydrogenase: ALDH8A1 (109563968).

[C5 isoprenoid biosynthesis, mevalonate pathway (module M00095, complete in this genome)]
1. Acetyl-CoA <=> Acetoacetyl-CoA. Reaction R00238 (ACAT2, ACAT1, HADHB, ACAA1), as in step 28 of module M00087.
2. Acetoacetyl-CoA + Acetyl-CoA <=> (S)-3-Hydroxy-3-methylglutaryl-CoA. (S)-3-Hydroxy-3-methylglutaryl-CoA + CoA <=> Acetyl-CoA + H2O + Acetoacetyl-CoA (R01978, EC 2.3.3.10). Catalysed by hydroxymethylglutaryl-CoA synthase: HMGCS2 (109555855), HMGCS1 (109574933), 109574946.
3. (S)-3-Hydroxy-3-methylglutaryl-CoA <=> (R)-Mevalonate. (R)-Mevalonate + CoA + 2 NADP+ <=> (S)-3-Hydroxy-3-methylglutaryl-CoA + 2 NADPH + 2 H+ (R02082, EC 1.1.1.34). Catalysed by hydroxymethylglutaryl-CoA reductase (NADPH): HMGCR (109564640).
4. (R)-Mevalonate <=> (R)-5-Phosphomevalonate. ATP + (R)-Mevalonate <=> ADP + (R)-5-Phosphomevalonate (R02245, EC 2.7.1.36). Catalysed by mevalonate kinase: MVK (109571442).
5. (R)-5-Phosphomevalonate <=> (R)-5-Diphosphomevalonate. ATP + (R)-5-Phosphomevalonate <=> ADP + (R)-5-Diphosphomevalonate (R03245, EC 2.7.4.2). Catalysed by phosphomevalonate kinase: PMVK (109553992).
6. (R)-5-Diphosphomevalonate <=> Isopentenyl diphosphate. ATP + (R)-5-Diphosphomevalonate <=> ADP + Orthophosphate + Isopentenyl diphosphate + CO2 (R01121, EC 4.1.1.33). Catalysed by diphosphomevalonate decarboxylase: MVD (109572734).
7. Isopentenyl diphosphate <=> Dimethylallyl diphosphate (R01123, EC 5.3.3.2). Catalysed by isopentenyl-diphosphate Delta-isomerase: IDI1 (109568102).

[Steroid hormone biosynthesis, cholesterol => pregnenolone => progesterone (module M00107, complete in this genome)]
1. Cholesterol <=> 20alpha-Hydroxycholesterol. Cholesterol + Oxygen + 2 H+ + 2 Reduced adrenal ferredoxin <=> 20alpha-Hydroxycholesterol + H2O + 2 Oxidized adrenal ferredoxin (R01454, EC 1.14.15.6). Catalysed by cholesterol monooxygenase (side-chain-cleaving): CYP11A1 (109575664).
2. 20alpha-Hydroxycholesterol <=> 20alpha,22beta-Dihydroxycholesterol. 20alpha-Hydroxycholesterol + Oxygen + 2 Reduced adrenal ferredoxin + 2 H+ <=> 20alpha,22beta-Dihydroxycholesterol + H2O + 2 Oxidized adrenal ferredoxin (R04854, EC 1.14.15.6). Catalysed by cholesterol monooxygenase (side-chain-cleaving): CYP11A1.
3. From the substrate of step 1: Cholesterol <=> 22(R)-Hydroxycholesterol. Cholesterol + Oxygen + 2 Reduced adrenal ferredoxin + 2 H+ <=> 22(R)-Hydroxycholesterol + H2O + 2 Oxidized adrenal ferredoxin (R02723, EC 1.14.15.6). Catalysed by cholesterol monooxygenase (side-chain-cleaving): CYP11A1.
4. 22(R)-Hydroxycholesterol <=> 20alpha,22beta-Dihydroxycholesterol. 22(R)-Hydroxycholesterol + Oxygen + 2 Reduced adrenal ferredoxin + 2 H+ <=> 20alpha,22beta-Dihydroxycholesterol + H2O + 2 Oxidized adrenal ferredoxin (R04855, EC 1.14.15.6). Catalysed by cholesterol monooxygenase (side-chain-cleaving): CYP11A1.
5. 20alpha,22beta-Dihydroxycholesterol <=> Pregnenolone. 20alpha,22beta-Dihydroxycholesterol + Oxygen + 2 Reduced adrenal ferredoxin + 2 H+ <=> 4-Methylpentanal + Pregnenolone + 2 H2O + 2 Oxidized adrenal ferredoxin (R03933, EC 1.14.15.6). Catalysed by cholesterol monooxygenase (side-chain-cleaving): CYP11A1.
6. Pregnenolone <=> Progesterone. Pregnenolone + NAD+ <=> Progesterone + NADH + H+ (R02216, EC 1.1.1.145, 5.3.3.1). Catalysed by 3beta-hydroxy-Delta5-steroid dehydrogenase / steroid Delta-isomerase: 109555859.

[C19/C18-Steroid hormone biosynthesis, pregnenolone => androstenedione => estrone (module M00110, complete in this genome)]
1. Pregnenolone <=> 17alpha-Hydroxypregnenolone. Reaction R03783 (109553214, CYP17A1), as in step 1 of module M00977.
2. 17alpha-Hydroxypregnenolone <=> Dehydroepiandrosterone. 17alpha-Hydroxypregnenolone + [Reduced NADPH---hemoprotein reductase] + Oxygen <=> Dehydroepiandrosterone + Acetate + [Oxidized NADPH---hemoprotein reductase] + H2O (R08517, EC 1.14.14.32). Catalysed by steroid 17alpha-monooxygenase / 17alpha-hydroxyprogesterone deacetylase: 109553214, CYP17A1.
3. Dehydroepiandrosterone <=> Androstenedione. Dehydroepiandrosterone + NAD+ <=> Androstenedione + NADH + H+ (R01837, EC 1.1.1.145, 5.3.3.1). Catalysed by 3beta-hydroxy-Delta5-steroid dehydrogenase / steroid Delta-isomerase: 109555859.
4. Androstenedione <=> 19-Hydroxyandrost-4-ene-3,17-dione. Androstenedione + [Reduced NADPH---hemoprotein reductase] + Oxygen <=> 19-Hydroxyandrost-4-ene-3,17-dione + [Oxidized NADPH---hemoprotein reductase] + H2O (R01840, EC 1.14.14.14). Catalysed by aromatase: CYP19A1 (109565118).
5. 19-Hydroxyandrost-4-ene-3,17-dione <=> 19-Oxoandrost-4-ene-3,17-dione. 19-Hydroxyandrost-4-ene-3,17-dione + [Reduced NADPH---hemoprotein reductase] + Oxygen <=> 19-Oxoandrost-4-ene-3,17-dione + [Oxidized NADPH---hemoprotein reductase] + 2 H2O (R04759, EC 1.14.14.14). Catalysed by aromatase: CYP19A1.
6. 19-Oxoandrost-4-ene-3,17-dione <=> Estrone. 19-Oxoandrost-4-ene-3,17-dione + Oxygen + [Reduced NADPH---hemoprotein reductase] <=> Estrone + Formate + [Oxidized NADPH---hemoprotein reductase] + H2O (R02351, EC 1.14.14.14). Catalysed by aromatase: CYP19A1.

[Pyrimidine degradation, uracil => beta-alanine, thymine => 3-aminoisobutanoate (module M00046, complete in this genome)]
1. Uracil <=> 5,6-Dihydrouracil. 5,6-Dihydrouracil + NADP+ <=> Uracil + NADPH + H+ (R00978, EC 1.3.1.2). Catalysed by dihydropyrimidine dehydrogenase (NADP+): DPYD (109556033).
2. 5,6-Dihydrouracil <=> 3-Ureidopropionate. 5,6-Dihydrouracil + H2O <=> 3-Ureidopropionate (R02269, EC 3.5.2.2). Catalysed by dihydropyrimidinase: DPYS (109568575).
3. 3-Ureidopropionate <=> beta-Alanine. 3-Ureidopropionate + H2O <=> beta-Alanine + CO2 + Ammonia (R00905, EC 3.5.1.6). Catalysed by beta-ureidopropionase: UPB1 (109571255).
4. New starting compound: Thymine <=> (R)-5,6-Dihydrothymine. (R)-5,6-Dihydrothymine + NADP+ <=> Thymine + NADPH + H+ (R01415, EC 1.3.1.2). Catalysed by dihydropyrimidine dehydrogenase (NADP+): DPYD.
5. (R)-5,6-Dihydrothymine <=> (R)-3-Ureidoisobutyrate. (R)-5,6-Dihydrothymine + H2O <=> (R)-3-Ureidoisobutyrate (R03055, EC 3.5.2.2). Catalysed by dihydropyrimidinase: DPYS.
6. (R)-3-Ureidoisobutyrate <=> (R)-3-Amino-2-methylpropanoate. (R)-3-Ureidoisobutyrate + H2O <=> (R)-3-Amino-2-methylpropanoate + CO2 + Ammonia (R04666, EC 3.5.1.6). Catalysed by beta-ureidopropionase: UPB1.

[O-glycan biosynthesis, mucin type core (module M00056, complete in this genome)]
1. [Protein]-L-serine + UDP-N-acetyl-D-galactosamine <=> Tn antigen. UDP-N-acetyl-D-galactosamine + [Protein]-L-serine <=> UDP + Tn antigen (R05907, EC 2.4.1.41). Catalysed by polypeptide N-acetylgalactosaminyltransferase: GALNT2 (109553600), GALNT11 (109557812), GALNT8 (109558608), GALNT4 (109558964), GALNT6 (109559086), GALNT10 (109561105), GALNT15 (109561822), GALNTL6 (109562763), GALNT7 (109562764), GALNT16 (109565285), GALNT14 (109566254), GALNT3 (109566946), GALNT5 (109567516), GALNT18 (109569786), GALNT9 (109571002), GALNT13 (109576540), GALNT1 (109577895), GALNT17 (109578805).
2. Tn antigen <=> Thomsen-Friedenreich antigen. UDP-D-galactose + Tn antigen <=> UDP + Thomsen-Friedenreich antigen (R05908, EC 2.4.1.122). Catalysed by glycoprotein-N-acetylgalactosamine 3-beta-galactosyltransferase: C1GALT1 (109558238); C1GALT1-specific chaperone 1: C1GALT1C1 (109555431).
3. Thomsen-Friedenreich antigen <=> (Gal)1 (GalNAc)1 (GlcNAc)1 (Ser/Thr)1. UDP-N-acetyl-D-glucosamine + Thomsen-Friedenreich antigen <=> UDP + G00025 (R05912, EC 2.4.1.102). Catalysed by beta-1,3-galactosyl-O-glycosyl-glycoprotein beta-1,6-N-acetylglucosaminyltransferase: GCNT1 (109562970); N-acetylglucosaminyltransferase 3, mucin type: GCNT3 (109565079); beta-1,6-N-acetylglucosaminyltransferase 4: GCNT4 (109564638).
4. From the product of step 1: Tn antigen <=> (GalNAc)1 (GlcNAc)1 (Ser/Thr)1. UDP-N-acetyl-D-glucosamine + Tn antigen <=> UDP + G00028 (R05909, EC 2.4.1.147). Catalysed by acetylgalactosaminyl-O-glycosyl-glycoprotein beta-1,3-N-acetylglucosaminyltransferase: B3GNT6 (109569036), 109569038.
5. (GalNAc)1 (GlcNAc)1 (Ser/Thr)1 <=> (GalNAc)1 (GlcNAc)2 (Ser/Thr)1. UDP-N-acetyl-D-glucosamine + G00028 <=> UDP + G00029 (R05915, EC 2.4.1.148). Catalysed by N-acetylglucosaminyltransferase 3, mucin type: GCNT3.
6. From the product of step 1: Tn antigen <=> (GalNAc)1 (GlcNAc)1 (Ser/Thr)1. UDP-N-acetyl-D-glucosamine + Tn antigen <=> UDP + G00031 (R05910, EC 2.4.1.102). Catalysed by beta-1,3-galactosyl-O-glycosyl-glycoprotein beta-1,6-N-acetylglucosaminyltransferase: GCNT1.

[Tyrosine degradation, tyrosine => homogentisate (module M00044, complete in this genome)]
1. L-Tyrosine <=> 3-(4-Hydroxyphenyl)pyruvate. L-Tyrosine + 2-Oxoglutarate <=> 3-(4-Hydroxyphenyl)pyruvate + L-Glutamate (R00734, EC 2.6.1.1, 2.6.1.5). Catalysed by tyrosine aminotransferase: TAT; aspartate aminotransferase, cytoplasmic: GOT1 (109553071), GOT1L1 (109553265); aspartate aminotransferase, mitochondrial: GOT2 (109572539). Alternatively: L-Tyrosine + H2O + Oxygen <=> 3-(4-Hydroxyphenyl)pyruvate + Ammonia + Hydrogen peroxide (R00729, EC 1.4.3.2). Catalysed by L-amino-acid oxidase: 109556898, IL4I1 (109572132).
2. 3-(4-Hydroxyphenyl)pyruvate <=> Homogentisate. 3-(4-Hydroxyphenyl)pyruvate + Oxygen <=> Homogentisate + CO2 (R02521, EC 1.13.11.27). Catalysed by 4-hydroxyphenylpyruvate dioxygenase: HPD (109571432).
3. Homogentisate <=> 4-Maleylacetoacetate. Homogentisate + Oxygen <=> 4-Maleylacetoacetate (R02519, EC 1.13.11.5). Catalysed by homogentisate 1,2-dioxygenase: HGD (109578585).
4. 4-Maleylacetoacetate <=> 4-Fumarylacetoacetate (R03181, EC 5.2.1.2). Catalysed by maleylacetoacetate isomerase: GSTZ1 (109565379).
5. 4-Fumarylacetoacetate <=> Acetoacetate + Fumarate. Acetoacetate + Fumarate <=> 4-Fumarylacetoacetate + H2O (R01364, EC 3.7.1.2). Catalysed by fumarylacetoacetase: FAH (109575591).

[Tetrahydrobiopterin biosynthesis, GTP => BH4 (module M00842, complete in this genome)]
1. GTP <=> Formamidopyrimidine nucleoside triphosphate. GTP + H2O <=> Formamidopyrimidine nucleoside triphosphate (R00428, EC 3.5.4.16). Catalysed by GTP cyclohydrolase IA: GCH1 (109564391).
2. Formamidopyrimidine nucleoside triphosphate <=> 2,5-Diaminopyrimidine nucleoside triphosphate. Formamidopyrimidine nucleoside triphosphate + H2O <=> 2,5-Diaminopyrimidine nucleoside triphosphate + Formate (R05046, EC 3.5.4.16). Catalysed by GTP cyclohydrolase IA: GCH1.
3. 2,5-Diaminopyrimidine nucleoside triphosphate <=> 2,5-Diamino-6-(5'-triphosphoryl-3',4'-trihydroxy-2'-oxopentyl)-amino-4-oxopyrimidine (R05048, EC 3.5.4.16). Catalysed by GTP cyclohydrolase IA: GCH1.
4. 2,5-Diamino-6-(5'-triphosphoryl-3',4'-trihydroxy-2'-oxopentyl)-amino-4-oxopyrimidine <=> 7,8-Dihydroneopterin 3'-triphosphate. 7,8-Dihydroneopterin 3'-triphosphate + H2O <=> 2,5-Diamino-6-(5'-triphosphoryl-3',4'-trihydroxy-2'-oxopentyl)-amino-4-oxopyrimidine (R04639, EC 3.5.4.16). Catalysed by GTP cyclohydrolase IA: GCH1.
5. 7,8-Dihydroneopterin 3'-triphosphate <=> 6-Pyruvoyltetrahydropterin. 7,8-Dihydroneopterin 3'-triphosphate <=> 6-Pyruvoyltetrahydropterin + Triphosphate (R04286, EC 4.2.3.12). Catalysed by 6-pyruvoyltetrahydropterin/6-carboxytetrahydropterin synthase: PTS (109569917), 109570913.
6. 6-Pyruvoyltetrahydropterin <=> Tetrahydrobiopterin. Tetrahydrobiopterin + 2 NADP+ <=> 6-Pyruvoyltetrahydropterin + 2 NADPH + 2 H+ (R08208, EC 1.1.1.153). Catalysed by sepiapterin reductase: SPR (109565941).

[Pyrimidine deoxyribonucleotide biosynthesis, UDP => dTTP (module M00938, complete in this genome)]
1. UDP <=> dUDP. Reaction R02018 (RRM1, RRM2, RRM2B), as in step 7 of module M00053.
2. dUDP <=> dUTP. Reaction R02331 (NME7, NME2, 109574136, NME6, NME3, NME4, AK9), as in step 8 of module M00053.
3. dUTP <=> dUMP. dUTP + H2O <=> dUMP + Diphosphate (R02100, EC 3.6.1.23). Catalysed by dUTP diphosphatase: DUT (109565152).
4. dUMP <=> dTMP. dUMP + 5,10-Methylenetetrahydrofolate <=> Dihydrofolate + dTMP (R02101, EC 2.1.1.45). Catalysed by thymidylate synthase: TYMS (109577885).
5. dTMP <=> dTDP. ATP + dTMP <=> ADP + dTDP (R02094, EC 2.7.4.9). Catalysed by dTMP kinase: DTYMK (109556609).
6. dTDP <=> dTTP. ATP + dTDP <=> ADP + dTTP (R02093, EC 2.7.4.6). Catalysed by nucleoside-diphosphate kinase: NME7, NME2, 109574136, NME6, NME3, NME4; adenylate/nucleoside-diphosphate kinase: AK9.

[C19-Steroid hormone biosynthesis, pregnenolone => testosterone => dihydrotestosterone (module M00976, complete in this genome)]
1. Pregnenolone <=> 17alpha-Hydroxypregnenolone. Reaction R03783 (109553214, CYP17A1), as in step 1 of module M00977.
2. 17alpha-Hydroxypregnenolone <=> Dehydroepiandrosterone. Reaction R08517 (109553214, CYP17A1), as in step 2 of module M00110.
3. Dehydroepiandrosterone <=> Androstenedione. Reaction R01837 (109555859), as in step 3 of module M00110.
4. Androstenedione <=> Testosterone. Testosterone + NAD+ <=> Androstenedione + NADH + H+ (R01836, EC 1.1.1.239, 1.1.1.51). Catalysed by aldo-keto reductase family 1 member C3: 109567627, 109568074, 109568076, 109568077, 109568079, 109568080, 109568087; 17beta-estradiol 17-dehydrogenase / 3alpha(17beta)-hydroxysteroid dehydrogenase (NAD+): HSD17B2 (109572993); 17beta-estradiol 17-dehydrogenase / all-trans-retinol dehydrogenase (NAD+) / 3alpha(17beta)-hydroxysteroid dehydrogenase (NAD+): 109559345; 17beta-estradiol 17-dehydrogenase / 3alpha(17beta)-hydroxysteroid dehydrogenase (NAD+) / 3-oxoacyl-[acyl-carrier protein] reductase alpha subunit: HSD17B8 (109576549). Alternatively: Testosterone + NADP+ <=> Androstenedione + NADPH + H+ (R01838, EC 1.1.1.51, 1.1.1.64). Catalysed by aldo-keto reductase family 1 member C3: 109567627, 109568074, 109568076, 109568077, 109568079, 109568080, 109568087; testosterone 17beta-dehydrogenase (NADP+): HSD17B3.
5. Testosterone <=> Dihydrotestosterone. Dihydrotestosterone + NADP+ <=> Testosterone + NADPH + H+ (R02497, EC 1.3.1.22). Catalysed by 3-oxo-5-alpha-steroid 4-dehydrogenase 1: SRD5A1; 3-oxo-5-alpha-steroid 4-dehydrogenase 2: SRD5A2 (109565724); 3-oxo-5-alpha-steroid 4-dehydrogenase 3 / polyprenol reductase: SRD5A3 (109560479).

[C21-Steroid hormone biosynthesis, progesterone => cortisol/cortisone (module M00109, complete in this genome)]
1. Progesterone <=> 17alpha-Hydroxyprogesterone. Progesterone + [Reduced NADPH---hemoprotein reductase] + Oxygen <=> 17alpha-Hydroxyprogesterone + [Oxidized NADPH---hemoprotein reductase] + H2O (R02211, EC 1.14.14.19). Catalysed by steroid 17alpha-monooxygenase / 17alpha-hydroxyprogesterone deacetylase: 109553214, CYP17A1.
2. 17alpha-Hydroxyprogesterone <=> 11-Deoxycortisol. 17alpha-Hydroxyprogesterone + [Reduced NADPH---hemoprotein reductase] + Oxygen <=> 11-Deoxycortisol + [Oxidized NADPH---hemoprotein reductase] + H2O (R03326, EC 1.14.14.16). Catalysed by steroid 21-monooxygenase: CYP21A2 (109576856).
3. 11-Deoxycortisol <=> Cortisol. 11-Deoxycortisol + 2 Reduced ferredoxin + Oxygen + 2 H+ <=> Cortisol + 2 Oxidized ferredoxin + H2O (R02843, EC 1.14.15.4). Catalysed by steroid 11beta-monooxygenase: 109568177, 109568372, 109568377.
4. Cortisol <=> Cortisone. Cortisol + NAD+ <=> Cortisone + NADH + H+ (R02834, EC 1.1.1.-). Catalysed by corticosteroid 11-beta-dehydrogenase isozyme 2: HSD11B2 (109572237). Alternatively: Cortisol + NADP+ <=> Cortisone + NADPH + H+ (R02836, EC 1.1.1.146). Catalysed by corticosteroid 11-beta-dehydrogenase isozyme 1: HSD11B1L (109561722), HSD11B1 (109570467).

[Urea cycle (module M00029, complete in this genome)]
1. Ammonia <=> Carbamoyl phosphate. 2 ATP + Ammonia + CO2 + H2O <=> 2 ADP + Orthophosphate + Carbamoyl phosphate (R00149, EC 6.3.4.16). Catalysed by carbamoyl-phosphate synthase (ammonia): CPS1 (109570387).
2. Carbamoyl phosphate + L-Ornithine <=> L-Citrulline. Carbamoyl phosphate + L-Ornithine <=> Orthophosphate + L-Citrulline (R01398, EC 2.1.3.3). Catalysed by ornithine carbamoyltransferase: OTC (109555434).
3. L-Citrulline + L-Aspartate <=> N-(L-Arginino)succinate. ATP + L-Citrulline + L-Aspartate <=> AMP + Diphosphate + N-(L-Arginino)succinate (R01954, EC 6.3.4.5). Catalysed by argininosuccinate synthase: ASS1 (109566550).
4. N-(L-Arginino)succinate <=> L-Arginine + Fumarate. N-(L-Arginino)succinate <=> Fumarate + L-Arginine (R01086, EC 4.3.2.1). Catalysed by argininosuccinate lyase: ASL (109578455).
5. L-Arginine <=> L-Ornithine + Urea. L-Arginine + H2O <=> L-Ornithine + Urea (R00551, EC 3.5.3.1). Catalysed by arginase: ARG1 (109563945), ARG2 (109565272).

[Guanine ribonucleotide biosynthesis, IMP => GDP,GTP (module M00050, complete in this genome)]
1. IMP <=> Xanthosine 5'-phosphate. IMP + NAD+ + H2O <=> Xanthosine 5'-phosphate + NADH + H+ (R01130, EC 1.1.1.205). Catalysed by IMP dehydrogenase: IMPDH1 (109557598), IMPDH2 (109575923).
2. Xanthosine 5'-phosphate <=> GMP. ATP + Xanthosine 5'-phosphate + Ammonia <=> AMP + Diphosphate + GMP (R01230, EC 6.3.5.2). Catalysed by GMP synthase (glutamine-hydrolysing): GMPS (109559037). Alternatively: ATP + Xanthosine 5'-phosphate + L-Glutamine + H2O <=> AMP + Diphosphate + GMP + L-Glutamate (R01231, EC 6.3.5.2). Catalysed by GMP synthase (glutamine-hydrolysing): GMPS.
3. GMP <=> GDP. ATP + GMP <=> ADP + GDP (R00332, EC 2.7.4.8). Catalysed by guanylate kinase: GUK1 (109561353).
4. GDP <=> GTP. ATP + GDP <=> ADP + GTP (R00330, EC 2.7.4.6). Catalysed by nucleoside-diphosphate kinase: NME7, NME2, 109574136, NME6, NME3, NME4; adenylate/nucleoside-diphosphate kinase: AK9.

[Pyrimidine ribonucleotide biosynthesis, UMP => UDP/UTP,CDP/CTP (module M00052, complete in this genome)]
1. UMP <=> UDP. ATP + UMP <=> ADP + UDP (R00158, EC 2.7.4.14). Catalysed by UMP-CMP kinase: CMPK1 (109556321); UMP-CMP kinase 2, mitochondrial: CMPK2 (109565611).
2. UDP <=> UTP. ATP + UDP <=> ADP + UTP (R00156, EC 2.7.4.6). Catalysed by nucleoside-diphosphate kinase: NME7, NME2, 109574136, NME6, NME3, NME4; adenylate/nucleoside-diphosphate kinase: AK9.
3. UTP <=> CTP. ATP + UTP + Ammonia <=> ADP + Orthophosphate + CTP (R00571, EC 6.3.4.2). Catalysed by CTP synthase: CTPS1 (109556437). Alternatively: ATP + UTP + L-Glutamine + H2O <=> ADP + Orthophosphate + CTP + L-Glutamate (R00573, EC 6.3.4.2). Catalysed by CTP synthase: CTPS1.
4. CTP <=> CDP. ATP + CDP <=> ADP + CTP (R00570, EC 2.7.4.6). Catalysed by nucleoside-diphosphate kinase: NME7, NME2, 109574136, NME6, NME3, NME4; adenylate/nucleoside-diphosphate kinase: AK9.

[C1-unit interconversion, eukaryotes (module M00141, complete in this genome)]
1. Tetrahydrofolate <=> 5,10-Methylenetetrahydrofolate. 5,10-Methylenetetrahydrofolate + Glycine + H2O <=> Tetrahydrofolate + L-Serine (R00945, EC 2.1.2.1). Catalysed by glycine hydroxymethyltransferase: SHMT2 (109559331), SHMT1 (109573578).
2. 5,10-Methylenetetrahydrofolate <=> 5,10-Methenyltetrahydrofolate. 5,10-Methylenetetrahydrofolate + NADP+ <=> 5,10-Methenyltetrahydrofolate + NADPH (R01220, EC 1.5.1.5). Catalysed by methylenetetrahydrofolate dehydrogenase (NADP+) / methenyltetrahydrofolate cyclohydrolase / formyltetrahydrofolate synthetase: MTHFD1 (109565242). Alternatively: 5,10-Methylenetetrahydrofolate + NAD+ <=> 5,10-Methenyltetrahydrofolate + NADH (R01218, EC 1.5.1.15). Catalysed by methylenetetrahydrofolate dehydrogenase(NAD+) / 5,10-methenyltetrahydrofolate cyclohydrolase: MTHFD2L (109560580), MTHFD2 (109565920).
3. 5,10-Methenyltetrahydrofolate <=> 10-Formyltetrahydrofolate. 5,10-Methenyltetrahydrofolate + H2O <=> 10-Formyltetrahydrofolate + H+ (R01655, EC 3.5.4.9). Catalysed by methylenetetrahydrofolate dehydrogenase (NADP+) / methenyltetrahydrofolate cyclohydrolase / formyltetrahydrofolate synthetase: MTHFD1; methylenetetrahydrofolate dehydrogenase(NAD+) / 5,10-methenyltetrahydrofolate cyclohydrolase: MTHFD2L, MTHFD2.
4. 10-Formyltetrahydrofolate <=> Tetrahydrofolate. Tetrahydrofolate + Formate + ATP <=> ADP + Orthophosphate + 10-Formyltetrahydrofolate (R00943, EC 6.3.4.3). Catalysed by methylenetetrahydrofolate dehydrogenase (NADP+) / methenyltetrahydrofolate cyclohydrolase / formyltetrahydrofolate synthetase: MTHFD1; monofunctional C1-tetrahydrofolate synthase, mitochondrial: MTHFD1L (109563582).

[Catecholamine biosynthesis, tyrosine => dopamine => noradrenaline => adrenaline (module M00042, complete in this genome)]
1. L-Tyrosine <=> 3,4-Dihydroxy-L-phenylalanine. L-Tyrosine + Oxygen <=> 3,4-Dihydroxy-L-phenylalanine + H2O (R00731, EC 1.14.18.1). Catalysed by tyrosinase: TYR (109554196). Alternatively: Tetrahydrobiopterin + L-Tyrosine + Oxygen <=> 3,4-Dihydroxy-L-phenylalanine + Dihydrobiopterin + H2O (R01815, EC 1.14.16.2). Catalysed by tyrosine 3-monooxygenase: TH (109554672).
2. 3,4-Dihydroxy-L-phenylalanine <=> Dopamine. 3,4-Dihydroxy-L-phenylalanine <=> Dopamine + CO2 (R02080, EC 4.1.1.28). Catalysed by aromatic-L-amino-acid/L-tryptophan decarboxylase: DDC (109558177).
3. Dopamine <=> L-Noradrenaline. Dopamine + 2 Ascorbate + Oxygen <=> L-Noradrenaline + 2 Monodehydroascorbate + H2O (R02535, EC 1.14.17.1). Catalysed by dopamine beta-monooxygenase: DBH (109566610).
4. L-Noradrenaline <=> L-Adrenaline. S-Adenosyl-L-methionine + L-Noradrenaline <=> S-Adenosyl-L-homocysteine + L-Adrenaline (R02533, EC 2.1.1.28). Catalysed by phenylethanolamine N-methyltransferase: PNMT (109574122).

[Pentose phosphate pathway, oxidative phase, glucose-6P => ribulose-5P (module M00006, complete in this genome)]
1. beta-D-Glucose 6-phosphate <=> D-Glucono-1,5-lactone 6-phosphate. beta-D-Glucose 6-phosphate + NADP+ <=> D-Glucono-1,5-lactone 6-phosphate + NADPH + H+ (R02736, EC 1.1.1.363, 1.1.1.49). Catalysed by glucose-6-phosphate 1-dehydrogenase: G6PD (109555318); hexose-6-phosphate dehydrogenase: SPSB1 (109570359). Alternatively: beta-D-Glucose 6-phosphate + NAD+ <=> D-Glucono-1,5-lactone 6-phosphate + NADH + H+ (R10907, EC 1.1.1.363). Catalysed by glucose-6-phosphate 1-dehydrogenase: G6PD.
2. D-Glucono-1,5-lactone 6-phosphate <=> 6-Phospho-D-gluconate. D-Glucono-1,5-lactone 6-phosphate + H2O <=> 6-Phospho-D-gluconate (R02035, EC 3.1.1.31). Catalysed by 6-phosphogluconolactonase: PGLS (109561430); hexose-6-phosphate dehydrogenase: SPSB1.
3. 6-Phospho-D-gluconate <=> D-Ribulose 5-phosphate. 6-Phospho-D-gluconate + NADP+ <=> D-Ribulose 5-phosphate + CO2 + NADPH + H+ (R01528, EC 1.1.1.44). Catalysed by 6-phosphogluconate dehydrogenase: PGD (109570632). Alternatively: 6-Phospho-D-gluconate + NAD+ <=> D-Ribulose 5-phosphate + CO2 + NADH + H+ (R10221, EC 1.1.1.343). Catalysed by 6-phosphogluconate dehydrogenase: PGD.

[Coenzyme A biosynthesis, pantothenate => CoA (module M00120, complete in this genome)]
1. Pantothenate <=> D-4'-Phosphopantothenate. ATP + Pantothenate <=> ADP + D-4'-Phosphopantothenate (R03018, EC 2.7.1.33). Catalysed by type II pantothenate kinase: PANK1 (109553047), PANK2 (109567184), PANK3 (109574885).
2. D-4'-Phosphopantothenate <=> (R)-4'-Phosphopantothenoyl-L-cysteine. ATP + D-4'-Phosphopantothenate + L-Cysteine <=> AMP + Diphosphate + (R)-4'-Phosphopantothenoyl-L-cysteine (R04230, EC 6.3.2.51). Catalysed by phosphopantothenate---cysteine ligase (ATP): PPCS (109556430).
3. (R)-4'-Phosphopantothenoyl-L-cysteine <=> Pantetheine 4'-phosphate. (R)-4'-Phosphopantothenoyl-L-cysteine <=> Pantetheine 4'-phosphate + CO2 (R03269, EC 4.1.1.36). Catalysed by phosphopantothenoylcysteine decarboxylase: PPCDC (109575624).
4. Pantetheine 4'-phosphate <=> Dephospho-CoA. ATP + Pantetheine 4'-phosphate <=> Diphosphate + Dephospho-CoA (R03035, EC 2.7.7.3). Catalysed by phosphopantetheine adenylyltransferase / dephospho-CoA kinase: 109553164, COASY (109574082).
5. Dephospho-CoA <=> CoA. ATP + Dephospho-CoA <=> ADP + CoA (R00130, EC 2.7.1.24). Catalysed by phosphopantetheine adenylyltransferase / dephospho-CoA kinase: 109553164, COASY.

[Sphingosine biosynthesis (module M00099, complete in this genome)]
1. Palmitoyl-CoA <=> 3-Dehydrosphinganine. Palmitoyl-CoA + L-Serine <=> 3-Dehydrosphinganine + CoA + CO2 (R01281, EC 2.3.1.50). Catalysed by serine palmitoyltransferase: SPTLC1 (109563274), SPTLC2 (109564421), SPTLC3 (109567923).
2. 3-Dehydrosphinganine <=> Sphinganine. Sphinganine + NADP+ <=> 3-Dehydrosphinganine + NADPH + H+ (R02978, EC 1.1.1.102). Catalysed by 3-dehydrosphinganine reductase: KDSR (109577781).
